# Cardiolipin Biosynthesis CL(8:0/i-16:0/19:0/21:0) (PW539984)

Organism: Mus musculus
Category: Metabolic
Propagated by homology from PW453516

## Description
Cardiolipin (CL) is an important component of the inner mitochondrial membrane where it constitutes about 20% of the total lipid composition. It is essential for the optimal function of numerous enzymes that are involved in mitochondrial energy metabolism (Wikipedia). Cardiolipin biosynthesis occurs mainly in the mitochondria, but there also exists an alternative synthesis route for CDP-diacylglycerol that takes place in the endoplasmic reticulum. This second route may supplement this pathway. All membrane-localized enzymes are coloured dark green in the image. First, dihydroxyacetone phosphate (or glycerone phosphate) from glycolysis is used by the cytosolic enzyme glycerol-3-phosphate dehydrogenase [NAD(+)] to synthesize sn-glycerol 3-phosphate. Second, the mitochondrial outer membrane enzyme glycerol-3-phosphate acyltransferase esterifies an acyl-group to the sn-1 position of sn-glycerol 3-phosphate to form 1-acyl-sn-glycerol 3-phosphate (lysophosphatidic acid or LPA). Third, the enzyme 1-acyl-sn-glycerol-3-phosphate acyltransferase converts LPA into phosphatidic acid (PA or 1,2-diacyl-sn-glycerol 3-phosphate) by esterifying an acyl-group to the sn-2 position of the glycerol backbone. PA is then transferred to the inner mitochondrial membrane to continue cardiolipin synthesis. Fourth, magnesium-dependent phosphatidate cytidylyltransferase catalyzes the conversion of PA into CDP-diacylglycerol. Fifth, CDP-diacylglycerol--glycerol-3-phosphate 3-phosphatidyltransferase synthesizes phosphatidylglycerophosphate (PGP). Sixth, phosphatidylglycerophosphatase and protein-tyrosine phosphatase dephosphorylates PGP to form phosphatidylglycerol (PG). Last, cardiolipin synthase catalyzes the synthesis of cardiolipin by transferring a phosphatidyl group from a second CDP-diacylglycerol to PG. It requires a divalent metal cation cofactor.

## Proteins
Glycerol-3-phosphate dehydrogenase [NAD(+)], cytoplasmic (Gpd1, P13707); Glycerol-3-phosphate dehydrogenase [NAD(+)], cytoplasmic (Gpd1, Q5DTS5); 1-Acyl-sn-glycerol-3-phosphate acyltransferase epsilon (Agpat5, Q9D1E8); 1-acyl-sn-glycerol-3-phosphate acyltransferase epsilon (Agpat5, Q8CGN6); Phosphatidate cytidylyltransferase 2 (Cds2, Q99L43); Phosphatidate cytidylyltransferase 2 (Cds2, Q6NSU1); CDP-diacylglycerol--glycerol-3-phosphate 3-phosphatidyltransferase, mitochondrial (Pgs1, Q8BHF7); CDP-diacylglycerol--glycerol-3-phosphate 3-phosphatidyltransferase, mitochondrial (Pgs1, Q8R4R7); Phosphatidylglycerophosphatase and protein-tyrosine phosphatase 1 (Ptpmt1, Q66GT5); Phosphatidylglycerophosphatase and protein-tyrosine phosphatase 1 (Ptpmt1, Q9D622); Glycerol-3-phosphate acyltransferase; Cardiolipin synthase

## Genes in the diagram
Gpam, Crls1

## Metabolites
Coenzyme A; Cytidine monophosphate; Cytidine triphosphate; Dihydroxyacetone phosphate; Glycerol 3-phosphate; Hydrogen Ion; Isohexadecanoyl-CoA; LysoPA(8:0/0:0); NAD; NADH; Octanoyl-CoA; PA(8:0/i-16:0); PG(16:0/16:0); Phosphate; Pyrophosphate; Water

## Reactions among these elements
1. Dihydroxyacetone phosphate + NADH => Glycerol 3-phosphate + NAD; catalysed by Glycerol-3-phosphate dehydrogenase [NAD(+)], cytoplasmic (Gpd1)
2. Octanoyl-CoA + Glycerol 3-phosphate => Coenzyme A + LysoPA(8:0/0:0); catalysed by Glycerol-3-phosphate acyltransferase (Gpam)
3. LysoPA(8:0/0:0) + Isohexadecanoyl-CoA => Coenzyme A + PA(8:0/i-16:0); catalysed by 1-Acyl-sn-glycerol-3-phosphate acyltransferase epsilon